One subsystem of Solanum_lycopersicum_SEED_model (dengxiao01/model_contorl), a genome-scale metabolic model of Solanum lycopersicum: 46 reactions and 37 genes.
The model file names no subsystems; reactions are grouped by the subsystem or pathway that their identifiers have in BiGG, VMH, KEGG or MetaCyc, so a group may be only a fragment of its pathway.

reaction | equation | compartment | EC | gene rule | PMID
ATP:AMP phosphotransferase | ATP + AMP + H+ <-> 2 ADP | cytosol_0 | 2.7.4.3 | Solyc05g014980.2.1 or Solyc09g007180.2.1 or Solyc06g065270.2.1 or Solyc03g111200.2.1 | -
ATP:AMP phosphotransferase | ATP + AMP + H+ <-> 2 ADP | stroma_0 | 2.7.4.3 | Solyc05g014980.2.1 or Solyc09g007180.2.1 or Solyc06g065270.2.1 or Solyc03g111200.2.1 | -
ATP:AMP phosphotransferase | ATP + AMP + H+ <-> 2 ADP | mitochondria_0 | 2.7.4.3 | Solyc05g014980.2.1 or Solyc09g007180.2.1 or Solyc06g065270.2.1 or Solyc03g111200.2.1 | -
ATP:AMP phosphotransferase | ATP + AMP + H+ <-> 2 ADP | nucleus_0 | 2.7.4.3 | Solyc05g014980.2.1 or Solyc09g007180.2.1 or Solyc06g065270.2.1 or Solyc03g111200.2.1 | -
Urea amidohydrolase | H2O + 2 H+ + Urea -> CO2 + 2 NH3 | cytosol_0 | 3.5.1.5 | Solyc05g014970.2.1 | -
ATP:adenosine 5'-phosphotransferase | ATP + Adenosine -> ADP + AMP + H+ | cytosol_0 | 2.7.1.20, 2.7.1.74 | Solyc09g007940.2.1 or Solyc10g086190.1.1 | -
ATP GDP phosphotransferase | ATP + GDP <-> ADP + GTP | cytosol_0 | 2.7.4.6 | Solyc08g082430.2.1 or Solyc09g055420.1.1 or Solyc06g071960.2.1 or Solyc03g110960.2.1 or Solyc08g008340.2.1 or Solyc01g089970.2.1 | -
ATP GDP phosphotransferase d0 | ATP + GDP <-> ADP + GTP | stroma_0 | 2.7.4.6 | Solyc08g082430.2.1 or Solyc09g055420.1.1 or Solyc06g071960.2.1 or Solyc03g110960.2.1 or Solyc08g008340.2.1 or Solyc01g089970.2.1 | -
ATP GDP phosphotransferase m0 | ATP + GDP <-> ADP + GTP | mitochondria_0 | 2.7.4.6 | Solyc08g082430.2.1 or Solyc09g055420.1.1 or Solyc06g071960.2.1 or Solyc03g110960.2.1 or Solyc08g008340.2.1 or Solyc01g089970.2.1 | -
ATP GDP phosphotransferase n0 | ATP + GDP <-> ADP + GTP | nucleus_0 | 2.7.4.6 | Solyc08g082430.2.1 or Solyc09g055420.1.1 or Solyc06g071960.2.1 or Solyc03g110960.2.1 or Solyc08g008340.2.1 or Solyc01g089970.2.1 | -
ATP GDP phosphotransferase x0 | ATP + GDP <-> ADP + GTP | peroxisome_0 | 2.7.4.6 | Solyc08g082430.2.1 or Solyc09g055420.1.1 or Solyc06g071960.2.1 or Solyc03g110960.2.1 or Solyc08g008340.2.1 or Solyc01g089970.2.1 | -
5 phosphoribosylamine diphosphate phospho alpha D ribosyltransferase glutamate amidating d0 | H2O + L-Glutamine + PRPP -> PPi + L-Glutamate + H+ + 5-Phosphoribosylamine | stroma_0 | 2.4.2.14 | Solyc01g110520.2.1 or Solyc01g088360.2.1 | -
5-Phospho-D-ribosylamine:glycine ligase (ADP-forming) | ATP + Glycine + 5-Phosphoribosylamine -> ADP + Phosphate + H+ + GAR | stroma_0 | 6.3.4.13 | Solyc01g103440.2.1 | -
10 Formyltetrahydrofolate 5 phosphoribosylglycinamide formyltransferase d0 | 10-Formyltetrahydrofolate + GAR -> H+ + Tetrahydrofolate + N-Formyl-GAR | stroma_0 | 2.1.2.2 | unknown gene | -
5 Phosphoribosylformylglycinamide L glutamine amido ligase ADP forming d0 | H2O + ATP + L-Glutamine + N-Formyl-GAR -> ADP + Phosphate + L-Glutamate + H+ + 5'-Phosphoribosylformylglycinamidine | stroma_0 | 6.3.5.3 | (Solyc02g076720.2.1 or Solyc01g107270.2.1) or (Solyc02g076720.2.1 or Solyc01g107270.2.1) | -
2 Formamido N1 5 phosphoribosylacetamidine cyclo ligase ADP forming d0 | ATP + 5'-Phosphoribosylformylglycinamidine -> ADP + Phosphate + H+ + AIR | stroma_0 | 6.3.3.1 | Solyc04g058090.2.1 | -
1-(5-Phospho-D-ribosyl)-5-amino-4-imidazolecarboxylate carboxy-lyase | H+ + 5'-Phosphoribosyl-4-carboxy-5-aminoimidazole <-> CO2 + AIR | stroma_0 | 4.1.1.21 | (Solyc00g023020.1.1 or Solyc11g006340.1.1) or (Solyc00g023020.1.1 or Solyc11g006340.1.1) | -
IMP 1,2-hydrolase (decyclizing) | H2O + IMP <-> FAICAR | stroma_0 | 2.1.2.3, 3.5.4.10 | Solyc08g075160.2.1 | -
IMP:NAD+ oxidoreductase | H2O + NAD + IMP <-> NADH + H+ + XMP | cytosol_0 | 1.1.1.205 | Solyc10g079500.1.1 | -
Xanthosine-5'-phosphate:L-glutamine amido-ligase (AMP-forming) | H2O + ATP + L-Glutamine + XMP -> PPi + AMP + L-Glutamate + 3 H+ + GMP | cytosol_0 | 6.3.5.2 | Solyc08g081150.2.1 | -
ATP GMP phosphotransferase | ATP + H+ + GMP <-> ADP + GDP | cytosol_0 | 2.7.4.8 | Solyc03g063600.2.1 | -
IMP:L-aspartate ligase (GDP-forming) | GTP + L-Aspartate + IMP -> Phosphate + GDP + 2 H+ + Adenylosuccinate | stroma_0 | 6.3.4.4 | Solyc02g085520.2.1 or Solyc10g080320.1.1 | -
N6 1 2 dicarboxyethylAMP AMP lyase fumarate forming d0 | Adenylosuccinate <-> AMP + Fumarate | stroma_0 | 4.3.2.2 | Solyc07g006530.2.1 | -
1 5 Phosphoribosyl 5 amino 4 N succinocarboxamide imidazole AMP lyase d0 | SAICAR <-> H+ + Fumarate + AICAR | stroma_0 | 4.3.2.2 | Solyc07g006530.2.1 | -
10 Formyltetrahydrofolate 5 phosphoribosyl 5 amino 4 imidazolecarboxamide formyltransferase d0 | 10-Formyltetrahydrofolate + AICAR -> Tetrahydrofolate + FAICAR | stroma_0 | 2.1.2.3 | Solyc08g075160.2.1 | -
ATP dADP phosphotransferase | ATP + dADP <-> ADP + dATP | cytosol_0 | 2.7.4.6 | Solyc08g082430.2.1 or Solyc09g055420.1.1 or Solyc06g071960.2.1 or Solyc03g110960.2.1 or Solyc08g008340.2.1 or Solyc01g089970.2.1 | -
ATP dADP phosphotransferase d0 | ATP + dADP <-> ADP + dATP | stroma_0 | 2.7.4.6 | Solyc08g082430.2.1 or Solyc09g055420.1.1 or Solyc06g071960.2.1 or Solyc03g110960.2.1 or Solyc08g008340.2.1 or Solyc01g089970.2.1 | -
ATP dADP phosphotransferase m0 | ATP + dADP <-> ADP + dATP | mitochondria_0 | 2.7.4.6 | Solyc08g082430.2.1 or Solyc09g055420.1.1 or Solyc06g071960.2.1 or Solyc03g110960.2.1 or Solyc08g008340.2.1 or Solyc01g089970.2.1 | -
ATP dADP phosphotransferase n0 | ATP + dADP <-> ADP + dATP | nucleus_0 | 2.7.4.6 | Solyc08g082430.2.1 or Solyc09g055420.1.1 or Solyc06g071960.2.1 or Solyc03g110960.2.1 or Solyc08g008340.2.1 or Solyc01g089970.2.1 | -
ATP dADP phosphotransferase x0 | ATP + dADP <-> ADP + dATP | peroxisome_0 | 2.7.4.6 | Solyc08g082430.2.1 or Solyc09g055420.1.1 or Solyc06g071960.2.1 or Solyc03g110960.2.1 or Solyc08g008340.2.1 or Solyc01g089970.2.1 | -
ATP dGDP phosphotransferase | ATP + dGDP <-> ADP + dGTP | cytosol_0 | 2.7.4.6 | Solyc08g082430.2.1 or Solyc09g055420.1.1 or Solyc06g071960.2.1 or Solyc03g110960.2.1 or Solyc08g008340.2.1 or Solyc01g089970.2.1 | -
ATP dGDP phosphotransferase d0 | ATP + dGDP <-> ADP + dGTP | stroma_0 | 2.7.4.6 | Solyc08g082430.2.1 or Solyc09g055420.1.1 or Solyc06g071960.2.1 or Solyc03g110960.2.1 or Solyc08g008340.2.1 or Solyc01g089970.2.1 | -
ATP dGDP phosphotransferase m0 | ATP + dGDP <-> ADP + dGTP | mitochondria_0 | 2.7.4.6 | Solyc08g082430.2.1 or Solyc09g055420.1.1 or Solyc06g071960.2.1 or Solyc03g110960.2.1 or Solyc08g008340.2.1 or Solyc01g089970.2.1 | -
ATP dGDP phosphotransferase n0 | ATP + dGDP <-> ADP + dGTP | nucleus_0 | 2.7.4.6 | Solyc08g082430.2.1 or Solyc09g055420.1.1 or Solyc06g071960.2.1 or Solyc03g110960.2.1 or Solyc08g008340.2.1 or Solyc01g089970.2.1 | -
ATP dGDP phosphotransferase x0 | ATP + dGDP <-> ADP + dGTP | peroxisome_0 | 2.7.4.6 | Solyc08g082430.2.1 or Solyc09g055420.1.1 or Solyc06g071960.2.1 or Solyc03g110960.2.1 or Solyc08g008340.2.1 or Solyc01g089970.2.1 | -
5 Phosphoribosylformylglycinamide L glutamine amido ligase ADP forming m0 | H2O + ATP + L-Glutamine + N-Formyl-GAR -> ADP + Phosphate + L-Glutamate + H+ + 5'-Phosphoribosylformylglycinamidine | mitochondria_0 | 6.3.5.3 | (Solyc02g076720.2.1 or Solyc01g107270.2.1) or (Solyc02g076720.2.1 or Solyc01g107270.2.1) | -
1 5 Phosphoribosyl 5 amino 4 carboxyimidazole L aspartate ligase ADP forming d0 | ATP + L-Aspartate + 5'-Phosphoribosyl-4-carboxy-5-aminoimidazole -> ADP + Phosphate + H+ + SAICAR | stroma_0 | 6.3.2.6 | Solyc01g081300.2.1 | -
Guanosine ribohydrolase | H2O + Guanosine <-> Guanine + beta-D-Ribofuranose | cytosol_0 | 3.2.2.1 | unknown gene | -
GMP diphosphate 5 phospho alpha D ribosyltransferase | PRPP + Guanine -> PPi + H+ + GMP | cytosol_0 | 2.4.2.22, 2.4.2.7, 2.4.2.8 | Solyc00g009060.2.1 | -
N ribosyladenine ribohydrolase | H2O + Adenosine <-> Adenine + beta-D-Ribofuranose | cytosol_0 | 3.2.2.1, 3.2.2.7 | Solyc09g009690.2.1 or Solyc01g080570.2.1 | -
AMP diphosphate phospho D ribosyltransferase | PRPP + Adenine -> PPi + AMP + H+ | cytosol_0 | 2.4.2.7, 2.4.2.8 | Solyc08g079020.2.1 or Solyc04g077970.2.1 | -
sulfate adenylyltransferase | ATP + Sulfate -> PPi + APS | cytosol_0 | 2.7.7.4 | Solyc09g082860.2.1 or Solyc03g005260.2.1 or Solyc03g005250.2.1 | -
ATP:adenylylsulfate 3'-phosphotransferase | ATP + APS -> ADP + 3-phosphoadenylylsulfate + H+ | cytosol_0 | 2.7.1.25 | unknown gene | -
sulfate adenylyltransferase d0 | ATP + Sulfate -> PPi + APS | stroma_0 | 2.7.7.4 | Solyc09g082860.2.1 or Solyc03g005260.2.1 or Solyc03g005250.2.1 | -
ATP:adenylylsulfate 3'-phosphotransferase | ATP + APS -> ADP + 3-phosphoadenylylsulfate + H+ | stroma_0 | 2.7.1.25 | unknown gene | -
sulfate adenylyltransferase n0 | ATP + Sulfate -> PPi + APS | nucleus_0 | 2.7.7.4 | Solyc09g082860.2.1 or Solyc03g005260.2.1 or Solyc03g005250.2.1 | -

Subsystem: Purine metabolism